blankName (saracardoso/Metabolic_Models): Transport reactions (part 18 of 21)
Organism: Homo sapiens
4034 reactions and 586 genes.

3387. Transport of 9-Cis-Retinoate (MAR11896)
   9-cis-retinoate [cytosol] <=> 9-cis-retinoate [extracellular]

3388. 2, 5-Dihydroxybenzoate Diffusion, Cytosol (MAR11900)
   2,5-dihydroxybenzoate [cytosol] <=> 2,5-dihydroxybenzoate [extracellular]

3389. Formyl-N-Acetyl-5-Methoxykynurenamine Diffusion, Cytosol (MAR11903)
   formyl-N-acetyl-5-methoxykynurenamine [cytosol] <=> formyl-N-acetyl-5-methoxykynurenamine [extracellular]

3390. Peroxynitrite Diffusion, Cytosol (MAR11905)
   peroxynitrite [cytosol] <=> peroxynitrite [extracellular]
   Evidence: PMID 19267456

3391. Transport of HomocysteineThiolactone (MAR11913)
   homocysteine-thiolactone [cytosol] <=> homocysteine-thiolactone [extracellular]
   Evidence: PMID 22406444

3392. Transport (ATP-Dependent) into Extracellular Space (MAR11915)
   ATP [cytosol] + gamma-glutamyl-cysteine [cytosol] + H2O [cytosol] => ADP [cytosol] + H+ [cytosol] + Pi [cytosol] + gamma-glutamyl-cysteine [extracellular]
   Evidence: PMID 12897433

3393. Melatonin Diffusion, Cytosol (MAR11919)
   melatonin [cytosol] => melatonin [extracellular]
   Evidence: PMID 15649735

3394. 6-Hydroxymelatonin Diffusion, Cytosol (MAR11921)
   6-hydroxymelatonin [cytosol] => 6-hydroxymelatonin [extracellular]

3395. Assumed Passive Diffusion into Extracellular Space (MAR11924)
   picolinic acid [cytosol] <=> picolinic acid [extracellular]

3396. Assumed Passive Diffusion into Extracellular Space (MAR11928)
   uroporphyrin I [cytosol] <=> uroporphyrin I [extracellular]

3397. Assumed Passive Diffusion into Extracellular Space (MAR11931)
   porphobilinogen [cytosol] <=> porphobilinogen [extracellular]

3398. Assumed Passive Diffusion into Extracellular Space (MAR11935)
   propane-1,2-diol [cytosol] <=> propane-1,2-diol [extracellular]

3399. Assumed Passive Diffusion into Extracellular Space (MAR11937)
   S-adenosylmethioninamine [cytosol] => S-adenosylmethioninamine [extracellular]
   Evidence: PMID 12031851 Closed in the default model.

3400. Assumed Passive Diffusion into Extracellular Space (MAR11939)
   L-xylulose [cytosol] <=> L-xylulose [extracellular]

3401. Assumed Passive Diffusion into Extracellular Space (MAR11941)
   D-xylulose [cytosol] <=> D-xylulose [extracellular]

3402. Assumed Passive Diffusion into Extracellular Space (MAR11943)
   D-gluconic acid [cytosol] <=> D-gluconic acid [extracellular]

3403. Assumed Passive Diffusion into Extracellular Space (MAR11944)
   malonic-dialdehyde [cytosol] <=> malonic-dialdehyde [extracellular]
   Evidence: PMID 7132582

3404. Assumed Passive Diffusion into Extracellular Space (MAR11950)
   imidazole-4-acetate [extracellular] <=> imidazole-4-acetate [cytosol]

3405. Passive Diffusion into Extracellular Space (MAR11958)
   sphinganine [extracellular] <=> sphinganine [cytosol]
   Evidence: PMID 16009329, 25133174

3406. MAR08737
   sphinganine [cytosol] <=> sphinganine [endoplasmic reticulum]

3407. Assumed Passive Diffusion into Extracellular Space (MAR11963)
   2-arachidonoylglycerol [cytosol] <=> 2-arachidonoylglycerol [extracellular]
   Evidence: PMID 16808043, 25817877

3408. Transport (ATP-Dependent) into Extracellular Space (MAR11968)
   12,13-hydroxyoctadec-9(z)-enoate [cytosol] + ATP [cytosol] + H2O [cytosol] => ADP [cytosol] + H+ [cytosol] + Pi [cytosol] + 12,13-hydroxyoctadec-9(z)-enoate [extracellular]
   Evidence: PMID 9831619, 5555776, 23104810

3409. Transport (ATP-Dependent) into Extracellular Space (MAR11970)
   9,10-hydroxyoctadec-12(Z)-enoate [cytosol] + ATP [cytosol] + H2O [cytosol] => ADP [cytosol] + H+ [cytosol] + Pi [cytosol] + 9,10-hydroxyoctadec-12(Z)-enoate [extracellular]
   Evidence: PMID 9831619, 5555776, 23104810

3410. Transport to Extracellular Space (MAR11973)
   fructose-1,6-bisphosphate [cytosol] <=> fructose-1,6-bisphosphate [extracellular]

3411. Transport of Cocaine (MAR11976)
   cocaine [extracellular] <=> cocaine [cytosol]

3412. Transport of Cocaine, Endoplasmic Reticulum (MAR11977)
   cocaine [cytosol] <=> cocaine [endoplasmic reticulum]

3413. Transport of 5-Amino-2-Oxopentanoic Acid, Peroxisome (MAR11980)
   5-amino-2-oxopentanoic acid [peroxisome] <=> 5-amino-2-oxopentanoic acid [cytosol]

3414. Transport of 5-Amino-2-Oxopentanoic Acid, Extracellular (MAR11979)
   5-amino-2-oxopentanoic acid [cytosol] <=> 5-amino-2-oxopentanoic acid [extracellular]

3415. Transport of Lanosterol, Endoplasmic Reticulum (MAR11981)
   lanosterol [endoplasmic reticulum] => lanosterol [cytosol] Closed in the default model.

3416. Transport of Lanosterol (MAR11972)
   lanosterol [cytosol] => lanosterol [extracellular]
   Evidence: PMID 10998465

3417. Dopamine 4-0-Sulfate Transport (Diffusion) (MAR12006)
   Dopamine 4-O-Sulphate [cytosol] => Dopamine 4-O-Sulphate [extracellular]
   Evidence: PMID 23826355

3418. Dopamine 4-O-Glucuronide Transport (MAR12008), EC 3.6.3.44
   ATP [cytosol] + H2O [cytosol] + Dopamine-4-O-Glucuronide [cytosol] => ADP [cytosol] + H+ [cytosol] + Pi [cytosol] + Dopamine-4-O-Glucuronide [extracellular]
   Genes: ABCC1

3419. Dopamine 3-O-Glucuronide Transport (MAR12010), EC 3.6.3.44
   ATP [cytosol] + H2O [cytosol] + Dopamine-3-O-Glucuronide [cytosol] => ADP [cytosol] + H+ [cytosol] + Pi [cytosol] + Dopamine-3-O-Glucuronide [extracellular]
   Genes: ABCC1
   Evidence: PMID 8640791

3420. Transport of 5-S-Glutathionyl-L-Dopa (MAR12013), EC 3.6.3.44
   5-S-glutathionyl-L-dopa [cytosol] + ATP [cytosol] + H2O [cytosol] => ADP [cytosol] + H+ [cytosol] + Pi [cytosol] + 5-S-glutathionyl-L-dopa [extracellular]
   Genes: RALBP1 or ABCC1
   Evidence: PMID 9164836

3421. Transport of 5-S-Cysteinyldopa (MAR12016)
   5-S-cysteinyldopa [cytosol] => 5-S-cysteinyldopa [extracellular] Closed in the default model.

3422. Transport of 4-S-Glutathionyl-5, 6-Dihydroxyindoline (MAR12025)
   ATP [cytosol] + H2O [cytosol] + 4-S-Glutathionyl-5,6-Dihydroxyindoline [cytosol] => ADP [cytosol] + H+ [cytosol] + Pi [cytosol] + 4-S-Glutathionyl-5,6-Dihydroxyindoline [extracellular] Closed in the default model.

3423. Transport of 5-S-Cysteinyldopamine (MAR12027)
   5-S-Cysteinyldopamine [cytosol] => 5-S-Cysteinyldopamine [extracellular] Closed in the default model.

3424. Transport of 5-S-Glutathionyl-Dopamine (MAR12029), EC 3.6.3.44
   5-S-glutathionyl-dopamine [cytosol] + ATP [cytosol] + H2O [cytosol] => ADP [cytosol] + H+ [cytosol] + Pi [cytosol] + 5-S-glutathionyl-dopamine [extracellular]
   Genes: RALBP1 or ABCC1

3425. Transport of 6, 7-Dihydroxy-1, 2, 3, 4-Tetrahydroisoquinoline (MAR12031)
   6,7-dihydroxy-1,2,3,4-tetrahydroisoquinoline [cytosol] => 6,7-dihydroxy-1,2,3,4-tetrahydroisoquinoline [extracellular]
   Evidence: PMID 8420138 Closed in the default model.

3426. Transport of 6, 7-Dihydroxy-1, 2, 3, 4-Tetrahydroisoquinoline (MAR12033)
   1,2-dehydrosalsolinol [cytosol] <=> 1,2-dehydrosalsolinol [extracellular]
   Evidence: PMID 8420138

3427. Ganglioside Ga1 (Asialo Gm1) Endocytosis (MAR12045)
   GA1 [extracellular] => GA1 [lysosome]

3428. Lactosylceramide Endocytosis (MAR12048)
   Galactosyl Glucosyl Ceramide [extracellular] => Galactosyl Glucosyl Ceramide [Golgi apparatus] Closed in the default model.

3429. Lactosylceramide Endocytosis (MAR12049)
   Galactosyl Glucosyl Ceramide [extracellular] => Galactosyl Glucosyl Ceramide [lysosome] Closed in the default model.

3430. Ganglioside Gd3 Endocytosis (MAR12051)
   GD3 [extracellular] => GD3 [Golgi apparatus]

3431. Ganglioside Gd3 Endocytosis (MAR12052)
   GD3 [extracellular] => GD3 [lysosome] Closed in the default model.

3432. Transport of Gd3, Lysosomal (MAR12122)
   GD3 [lysosome] => GD3 [cytosol]

3433. Ganglioside Gm1 Endocytosis (MAR12058)
   Ganglioside Gm1 [extracellular] => Ganglioside Gm1 [lysosome]

3434. Ganglioside Gm2 Endocytosis (MAR12059)
   GM2 [extracellular] => GM2 [Golgi apparatus]

3435. Ganglioside Gm2 Endocytosis (MAR12060)
   GM2 [extracellular] => GM2 [lysosome] Closed in the default model.

3436. Omega Hydroxy Testosterone Transport (MAR12090)
   19-hydroxytestosterone [cytosol] <=> 19-hydroxytestosterone [endoplasmic reticulum]

3437. UDPgalactose Transport (Nuclear) (MAR12091)
   UDP-galactose [cytosol] => UDP-galactose [nucleus] Closed in the default model.

3438. UDPgalactose Transport, Endoplasmatic Reticulum (MAR12092)
   UDP-galactose [cytosol] => UDP-galactose [endoplasmic reticulum] Closed in the default model.

3439. Fatty Acid Intracellular Transport, Mitochondrial (MAR12093)
   (9Z,12Z,15Z,18Z)-tetracosatetraenoyl-CoA [cytosol] <=> (9Z,12Z,15Z,18Z)-tetracosatetraenoyl-CoA [mitochondria]

3440. Fatty Acid Intracellular Transport, Mitochondrial (MAR12094)
   (6Z,9Z,12Z,15Z,18Z)-tetracosapentaenoyl-CoA [cytosol] <=> (6Z,9Z,12Z,15Z,18Z)-tetracosapentaenoyl-CoA [mitochondria]

3441. Fatty Acid Intracellular Transport, Mitochondrial (MAR12095)
   (9Z,12Z,15Z,18Z,21Z)-tetracosapentaenoyl-CoA [cytosol] <=> (9Z,12Z,15Z,18Z,21Z)-tetracosapentaenoyl-CoA [mitochondria]

3442. Transport of 3, 4-Dihydroxyphenylethanol via Passive Diffusion (MAR12113)
   3,4-Dihydroxyphenylethanol [extracellular] <=> 3,4-Dihydroxyphenylethanol [cytosol]

3443. Galactocerebroside Intracellular Transport (MAR12115)
   D-galactosyl-N-acylsphingosine [cytosol] => D-galactosyl-N-acylsphingosine [endoplasmic reticulum] Closed in the default model.

3444. Galactocerebroside Intracellular Transport (MAR12116)
   D-galactosyl-N-acylsphingosine [cytosol] => D-galactosyl-N-acylsphingosine [nucleus] Closed in the default model.

3445. Ceramide Transport Protei (MAR12117)
   ceramide pool [cytosol] => ceramide pool [nucleus] Closed in the default model.

3446. Transport of Gd1A (MAR12118)
   GD1a [Golgi apparatus] => GD1a [cytosol] Closed in the default model.

3447. ADP/ATP Transporter, Golgi (MAR12120)
   ADP [Golgi apparatus] + ATP [cytosol] => ADP [cytosol] + ATP [Golgi apparatus] Closed in the default model.

3448. Transport of Gd1B (MAR12121)
   GD1b [cytosol] <=> GD1b [lysosome]

3449. Adenosine 3', 5'-Bisphosphate Lysosome Transport (MAR12124)
   PAP [lysosome] => PAP [cytosol]

3450. Glucuronidated bile acid excretion (CA-24G) (MAR12169)
   ATP [cytosol] + H2O [cytosol] + Cholic acid-24glucuronide, CA-24G [cytosol] => ADP [cytosol] + H+ [cytosol] + Pi [cytosol] + Cholic acid-24glucuronide, CA-24G [extracellular]
   Genes: ABCC2 or ABCC3 or ABCG2
   Evidence: PMID 10529008, 25210150 Closed in the default model.

3451. Glucuronidated Compound Transport (CA-24G) (MAR12170)
   Cholic acid-24glucuronide, CA-24G [cytosol] => Cholic acid-24glucuronide, CA-24G [endoplasmic reticulum] Closed in the default model.

3452. Glucuronidated bile acid excretion (CDCA-24G) (MAR12176)
   ATP [cytosol] + H2O [cytosol] + Chenodeoxycholic acid-24glucuronide, CDCA-24G [cytosol] => ADP [cytosol] + H+ [cytosol] + Pi [cytosol] + Chenodeoxycholic acid-24glucuronide, CDCA-24G [extracellular]
   Genes: ABCC2 or ABCB11 or ABCC3 or ABCG2
   Evidence: PMID 10529008, 25210150 Closed in the default model.

3453. Glucuronidated Compound Transport (CDCA-24G) (MAR12177)
   Chenodeoxycholic acid-24glucuronide, CDCA-24G [cytosol] => Chenodeoxycholic acid-24glucuronide, CDCA-24G [endoplasmic reticulum] Closed in the default model.

3454. Glucuronidated bile acid excretion (CDCA-3G) (MAR12180)
   ATP [cytosol] + H2O [cytosol] + Chenodeoxycholic acid-3glucuronide, CDCA-3G [cytosol] => ADP [cytosol] + H+ [cytosol] + Pi [cytosol] + Chenodeoxycholic acid-3glucuronide, CDCA-3G [extracellular]
   Genes: ABCC2 or ABCB11 or ABCC3 or ABCG2
   Evidence: PMID 10529008, 25210150 Closed in the default model.

3455. Glucuronidated Compound Transport (CDCA-3G) (MAR12181)
   Chenodeoxycholic acid-3glucuronide, CDCA-3G [cytosol] => Chenodeoxycholic acid-3glucuronide, CDCA-3G [endoplasmic reticulum] Closed in the default model.

3456. Glucuronidated bile acid excretion (DCA-24g) (MAR12189)
   ATP [cytosol] + H2O [cytosol] + Deoxycholic acid-24glucuronide, CDA-24G [cytosol] => ADP [cytosol] + H+ [cytosol] + Pi [cytosol] + Deoxycholic acid-24glucuronide, CDA-24G [extracellular]
   Genes: ABCC2 or ABCB11 or ABCC3 or ABCG2
   Evidence: PMID 10529008, 25210150 Closed in the default model.

3457. Glucuronidated Compound Transport (DCA-24g) (MAR12190)
   Deoxycholic acid-24glucuronide, CDA-24G [cytosol] => Deoxycholic acid-24glucuronide, CDA-24G [endoplasmic reticulum] Closed in the default model.

3458. Glucuronidated bile acid excretion (DCA-3G) (MAR12193)
   ATP [cytosol] + H2O [cytosol] + Deoxycholic acid-3glucuronide, CDA-3G [cytosol] => ADP [cytosol] + H+ [cytosol] + Pi [cytosol] + Deoxycholic acid-3glucuronide, CDA-3G [extracellular]
   Genes: ABCC2 or ABCB11 or ABCC3 or ABCG2
   Evidence: PMID 10529008, 25210150 Closed in the default model.

3459. Glucuronidated Compound Transport (DCA-3G) (MAR12194)
   Deoxycholic acid-3glucuronide, CDA-3G [cytosol] => Deoxycholic acid-3glucuronide, CDA-3G [endoplasmic reticulum] Closed in the default model.

3460. Glucuronidated bile acid excretion (HCA-24G) (MAR12248)
   ATP [cytosol] + H2O [cytosol] + Hyocholic acid-24glucuronide, HCA-24G [cytosol] => ADP [cytosol] + H+ [cytosol] + Pi [cytosol] + Hyocholic acid-24glucuronide, HCA-24G [extracellular]
   Genes: ABCC2 or ABCB11 or ABCC3 or ABCG2
   Evidence: PMID 10529008, 25210150 Closed in the default model.

3461. Glucuronidated Compound Transport (HCA-24G) (MAR12249)
   Hyocholic acid-24glucuronide, HCA-24G [cytosol] => Hyocholic acid-24glucuronide, HCA-24G [endoplasmic reticulum] Closed in the default model.

3462. Glucuronidated bile acid excretion (HCA-6G) (MAR12252)
   ATP [cytosol] + H2O [cytosol] + Hyocholic acid-6glucuronide, HCA-6G [cytosol] => ADP [cytosol] + H+ [cytosol] + Pi [cytosol] + Hyocholic acid-6glucuronide, HCA-6G [extracellular]
   Genes: ABCC2 or ABCB11 or ABCC3 or ABCG2
   Evidence: PMID 10529008, 25210150 Closed in the default model.

3463. Glucuronidated Compound Transport (HCA-6G) (MAR12253)
   Hyocholic acid-6glucuronide, HCA-6G [cytosol] => Hyocholic acid-6glucuronide, HCA-6G [endoplasmic reticulum] Closed in the default model.

3464. Glucuronidated bile acid excretion (HDCA-24G) (MAR12256)
   ATP [cytosol] + H2O [cytosol] + Hyodeoxycholic acid-24glucuronide, HDCA-24G [cytosol] => ADP [cytosol] + H+ [cytosol] + Pi [cytosol] + Hyodeoxycholic acid-24glucuronide, HDCA-24G [extracellular]
   Genes: ABCC2 or ABCB11 or ABCC3 or ABCG2
   Evidence: PMID 10529008, 25210150 Closed in the default model.

3465. Glucuronidated Compound Transport (HDCA-24G) (MAR12257)
   Hyodeoxycholic acid-24glucuronide, HDCA-24G [cytosol] => Hyodeoxycholic acid-24glucuronide, HDCA-24G [endoplasmic reticulum] Closed in the default model.

3466. Glucuronidated bile acid excretion (HDCA-6G) (MAR12260)
   ATP [cytosol] + H2O [cytosol] + Hyodeoxycholic acid-6glucuronide, HDCA-6G [cytosol] => ADP [cytosol] + H+ [cytosol] + Pi [cytosol] + Hyodeoxycholic acid-6glucuronide, HDCA-6G [extracellular]
   Genes: ABCC2 or ABCB11 or ABCC3 or ABCG2
   Evidence: PMID 10529008, 25210150 Closed in the default model.

3467. Glucuronidated Compound Transport (HDCA-6G) (MAR12261)
   Hyodeoxycholic acid-6glucuronide, HDCA-6G [cytosol] => Hyodeoxycholic acid-6glucuronide, HDCA-6G [endoplasmic reticulum] Closed in the default model.

3468. Glucuronidated bile acid excretion (LCA-24G) (MAR12274)
   ATP [cytosol] + H2O [cytosol] + Lithocholic acid-24glucuronide, CDCA-24G [cytosol] => ADP [cytosol] + H+ [cytosol] + Pi [cytosol] + Lithocholic acid-24glucuronide, CDCA-24G [extracellular]
   Genes: ABCC2 or ABCB11 or ABCC3 or ABCG2
   Evidence: PMID 10529008, 25210150 Closed in the default model.

3469. Glucuronidated Compound Transport (LCA-24G) (MAR12275)
   Lithocholic acid-24glucuronide, CDCA-24G [cytosol] => Lithocholic acid-24glucuronide, CDCA-24G [endoplasmic reticulum] Closed in the default model.

3470. Glucuronidated bile acid excretion (LCA-3G) (MAR12278)
   ATP [cytosol] + H2O [cytosol] + Lithocholic acid-3glucuronide, CDCA-3G [cytosol] => ADP [cytosol] + H+ [cytosol] + Pi [cytosol] + Lithocholic acid-3glucuronide, CDCA-3G [extracellular]
   Genes: ABCC2 or ABCB11 or ABCC3 or ABCG2
   Evidence: PMID 10529008, 25210150 Closed in the default model.

3471. Glucuronidated Compound Transport (LCA-3G) (MAR12279)
   Lithocholic acid-3glucuronide, CDCA-3G [cytosol] => Lithocholic acid-3glucuronide, CDCA-3G [endoplasmic reticulum] Closed in the default model.

3472. Bile salt transport (hyodeoxycholic acid) (MAR12283)
   hyodeoxycholate [cytosol] => hyodeoxycholate [endoplasmic reticulum]
   Evidence: PMID 15975683 Closed in the default model.

3473. 1A25HVITD2tm (MAR13029)
   1-alpha,25-dihydroxyvitamin D2 [mitochondria] => 1-alpha,25-dihydroxyvitamin D2 [cytosol] Closed in the default model.

3474. 1A25HVITD2t (MAR13028)
   1-alpha,25-dihydroxyvitamin D2 [cytosol] => 1-alpha,25-dihydroxyvitamin D2 [extracellular] Closed in the default model.

3475. Htmi (MAR13080)
   H+ [inner mitochondria] => H+ [mitochondria]
   Genes: SLC25A14 or UCP1 or SLC25A27 or UCP3 or UCP2 Closed in the default model.

3476. MAR10023
   biomass [cytosol] => biomass [extracellular]

3477. acyl-CoA pool transport (Cytosol to Peroxisome) (MAR10040)
   acyl-CoA pool [cytosol] <=> acyl-CoA pool [peroxisome]

3478. TAG-chylomicron pool transport (Cytosol to Extracellular) (MAR10042)
   TAG-chylomicron pool [cytosol] => TAG-chylomicron pool [extracellular]

3479. TAG-chylomicron pool transport (Cytosol to Lysosome) (MAR10043)
   TAG-chylomicron pool [cytosol] <=> TAG-chylomicron pool [lysosome]

3480. 1,2-diacylglycerol-LD-PC pool transport(Cytosol to Golgi apparatus) (MAR10044)
   1,2-diacylglycerol-LD-PC pool [cytosol] <=> 1,2-diacylglycerol-LD-PC pool [Golgi apparatus]

3481. 1,2-diacylglycerol-LD-PC pool transport(Cytosol to Nucleus) (MAR10045)
   1,2-diacylglycerol-LD-PC pool [cytosol] <=> 1,2-diacylglycerol-LD-PC pool [nucleus]

3482. 1,2-diacylglycerol-LD-PC pool transport(Cytosol to Extracellular) (MAR10046)
   1,2-diacylglycerol-LD-PC pool [cytosol] => 1,2-diacylglycerol-LD-PC pool [extracellular]

3483. 1,2-diacylglycerol-LD-PI pool transport(Cytosol to Extracellular) (MAR10048)
   1,2-diacylglycerol-LD-PI pool [cytosol] <=> 1,2-diacylglycerol-LD-PI pool [nucleus]

3484. CDP-diacylglycerol-CL pool transport(Cytosol to Mitochondria) (MAR10049)
   CDP-diacylglycerol-CL pool [cytosol] <=> CDP-diacylglycerol-CL pool [mitochondria]

3485. fatty acid-chylomicron pool transport(Cytosol to Extracellular) (MAR10050)
   fatty acid-chylomicron pool [cytosol] => fatty acid-chylomicron pool [extracellular]

3486. fatty acid-VLDL pool transport(Cytosol to Extracellular) (MAR10051)
   fatty acid-VLDL pool [cytosol] => fatty acid-VLDL pool [extracellular]

3487. phosphatidate-LD-PI pool transport(Cytosol to Mitochondria) (MAR10053)
   phosphatidate-LD-PI pool [cytosol] => phosphatidate-LD-PI pool [mitochondria] Closed in the default model.

3488. phosphatidate-LD-PI pool transport(Cytosol to Endoplasmic reticulum) (MAR10054)
   phosphatidate-LD-PI pool [cytosol] => phosphatidate-LD-PI pool [endoplasmic reticulum] Closed in the default model.

3489. protein transport (Cytosol to Endoplasmic reticulum) (MAR10058)
   [protein] [cytosol] <=> [protein] [endoplasmic reticulum]

3490. N-formyl-L-glutamate transport (Cytosol to Extracellular) (MAR10059)
   N-formyl-L-glutamate [cytosol] => N-formyl-L-glutamate [extracellular] Closed in the default model.

3491. MAR10100
   ATP [cytosol] + H2O [cytosol] + taurodehydrocholic acid [cytosol] => ADP [cytosol] + H+ [cytosol] + Pi [cytosol] + taurodehydrocholic acid [extracellular]
   Genes: ABCB11 or ABCC3
   Evidence: PMID 17404808, 19498215 Closed in the default model.

3492. MAR10101
   ATP [cytosol] + H2O [cytosol] + taurohyocholic acid [cytosol] => ADP [cytosol] + H+ [cytosol] + Pi [cytosol] + taurohyocholic acid [extracellular]
   Genes: ABCB11 or ABCC3
   Evidence: PMID 17404808, 19498215 Closed in the default model.

3493. MAR10102
   ATP [cytosol] + H2O [cytosol] + glycohyocholic acid [cytosol] => ADP [cytosol] + H+ [cytosol] + Pi [cytosol] + glycohyocholic acid [extracellular]
   Genes: ABCB11 or ABCC3
   Evidence: PMID 17404808, 19498215 Closed in the default model.

3494. MAR10109
   ATP [cytosol] + H2O [cytosol] + glycodehydrocholic acid [cytosol] => ADP [cytosol] + H+ [cytosol] + Pi [cytosol] + glycodehydrocholic acid [extracellular]
   Genes: ABCB11 or ABCC3
   Evidence: PMID 17404808, 19498215 Closed in the default model.

3495. MAR10117
   ATP [cytosol] + H2O [cytosol] + tauro-omega-muricholic acid [cytosol] => ADP [cytosol] + H+ [cytosol] + Pi [cytosol] + tauro-omega-muricholic acid [extracellular]
   Genes: ABCB11 or ABCC3
   Evidence: PMID 17404808, 19498215 Closed in the default model.

3496. MAR10126
   ATP [cytosol] + H2O [cytosol] + glycohyodeoxycholic acid [cytosol] => ADP [cytosol] + H+ [cytosol] + Pi [cytosol] + glycohyodeoxycholic acid [extracellular]
   Genes: ABCB11 or ABCC3
   Evidence: PMID 17404808, 19498215 Closed in the default model.

3497. MAR00025
   activation-ppara [nucleus] => activation-ppara [cytosol]
   Genes: ME1 or TRIB3 or SULT2A1 or HMGCS1 or G0S2 or SLC27A1 or GLIPR1 or RGL1 or TNFRSF21 or TIAM2 or PLIN2 or NPAS2 or TXNRD1
   Evidence: PMID 12505311, 14999402, 19710929, 17604218, 16476485, 18288277, 16503871, 10529898, 11330046 Closed in the default model.

3498. MAR00030
   activation-ppara [cytosol] => activation-ppara [nucleus]
   Genes: PDK4 or ABCB4 or FAS or SREBF1 or SCD or PLTP or SULT2A1 or CBX1 or CPT1A or APOA5 or EHHADH or ACADM or APOA1 or SLC27A1 or HMGCS2 or FADS2 or CD36 or MTTP or PLIN2 or FADS1 or ACSL1 or UGT2B4 or CPT2 or APOA2 or ACOX1 or FABP1 or ABCA1 or PLIN1 or PEX11A or SLC27A4 or GPD1 or ANGPTL4 or FASN or LPL or CIDEA or PNPLA2 or DGAT1 or PDIA2 or CYP4A11 or ACACA
   Evidence: PMID 12505311, 14999402, 19710929, 17604218, 16476485, 18288277, 16503871, 10529898, 11330046 Closed in the default model.

3499. MAR01592
   7alpha,12alpha-dihydroxycholest-4-en-3-one [endoplasmic reticulum] + ATP [endoplasmic reticulum] + H2O [endoplasmic reticulum] => 7alpha,12alpha-dihydroxycholest-4-en-3-one [cytosol] + ADP [endoplasmic reticulum] + H+ [endoplasmic reticulum] + Pi [endoplasmic reticulum]
   Evidence: PMID 12543708 Closed in the default model.

3500. MAR01593
   7alpha,12alpha-dihydroxycholest-4-en-3-one [cytosol] => 7alpha,12alpha-dihydroxycholest-4-en-3-one [endoplasmic reticulum]
   Evidence: PMID 12543708 Closed in the default model.

3501. Transport of 7Alpha, 12Alpha-Dihydroxycholest-4-En-3-One, Active Transport (MAR11386)
   7alpha,12alpha-dihydroxycholest-4-en-3-one [cytosol] + ATP [cytosol] + H2O [cytosol] => ADP [cytosol] + H+ [cytosol] + Pi [cytosol] + 7alpha,12alpha-dihydroxycholest-4-en-3-one [extracellular]
   Genes: ABCB11 or ABCC3 or ABCC11
   Evidence: PMID 19498215 Closed in the default model.

3502. MAR09581
   guanidine [cytosol] => guanidine [extracellular]
   Genes: SLC22A3 or SLC22A1 Closed in the default model.

3503. MAR09582
   guanidine [extracellular] + H+ [extracellular] => guanidine [cytosol] + H+ [cytosol]
   Genes: SLC47A1 or SLC47A2 Closed in the default model.

3504. MAR09583
   metformin [cytosol] => metformin [extracellular]
   Genes: SLC22A2 or SLC22A1 Closed in the default model.

3505. MAR09584
   H+ [extracellular] + metformin [extracellular] => H+ [cytosol] + metformin [cytosol]
   Genes: SLC47A1 or SLC47A2 Closed in the default model.

3506. MAR00018
   cholesterol [cytosol] <=> cholesterol [extracellular]
   Genes: NPC1L1

3507. MAR00019
   cholesterol-ester pool [extracellular] => cholesterol-ester pool [lysosome]
   Genes: SCARB1

3508. MAR03597
   cholesterol-ester pool [lysosome] => cholesterol-ester pool [endoplasmic reticulum] Closed in the default model.

3509. MAR00020
   cholesterol-ester pool [cytosol] <=> cholesterol-ester pool [endoplasmic reticulum]

3510. MAR00444
   glycerol [cytosol] <=> glycerol [extracellular]
   Genes: AQP7 or AQP3 or AQP7B
   Evidence: PMID 9124577

3511. Water And Glycerol Transport by Aqp (MAR09890)
   glycerol [extracellular] + H2O [extracellular] => glycerol [cytosol] + H2O [cytosol]
   Genes: AQP9 or AQP10 or AQP7 or AQP3 Closed in the default model.

3512. MAR00446
   glycerol [cytosol] <=> glycerol [mitochondria]
   Evidence: PMID 9124577

3513. MAR00469
   ATP [cytosol] + H2O [cytosol] + PE-LD pool [cytosol] => ADP [cytosol] + H+ [cytosol] + PE-LD pool [extracellular] + Pi [cytosol]
   Evidence: PMID 12663868, 16622704, 17404808 Closed in the default model.

3514. Phosphatidylethanolamine Flippase (MAR01594), EC 3.6.3.1
   ATP [cytosol] + H2O [cytosol] + PE-LD pool [extracellular] => ADP [cytosol] + H+ [cytosol] + PE-LD pool [cytosol] + Pi [cytosol]
   Genes: ABCB4 or ATP8A1 or ATP10A
   Evidence: PMID 10198212, 10856717, 11353404 Closed in the default model.

3515. MAR08528
   PE-LD pool [cytosol] => PE-LD pool [mitochondria] Closed in the default model.

3516. MAR00464
   PE-LD pool [cytosol] => PE-LD pool [endoplasmic reticulum] Closed in the default model.

3517. Phosphatidylethanolamine Flippase (MAR01596), EC 3.6.3.1
   ATP [cytosol] + H2O [cytosol] + PE-LD pool [cytosol] => ADP [cytosol] + H+ [cytosol] + PE-LD pool [mitochondria] + Pi [cytosol]
   Genes: ATP8A1 or ATP10A
   Evidence: PMID 10198212, 10856717, 11353404

3518. Phosphatidylethanolamine Transport (MAR01601), EC 2.3.1.12
   PE-LD pool [extracellular] <=> PE-LD pool [cytosol]
   Evidence: PMID 11591435, 12814641, 15599942, 1679347, 7487879, 8188243

3519. MAR01910
   ATP [endoplasmic reticulum] + cholesterol [endoplasmic reticulum] + H2O [endoplasmic reticulum] => ADP [endoplasmic reticulum] + cholesterol [cytosol] + H+ [endoplasmic reticulum] + Pi [endoplasmic reticulum]
   Evidence: PMID 15209530 Closed in the default model.

3520. MAR01911
   ATP [cytosol] + cholesterol [cytosol] + H2O [cytosol] => ADP [cytosol] + cholesterol [extracellular] + H+ [cytosol] + Pi [cytosol]
   Genes: (ABCG5 and ABCG8) or ABCA1 or ABCG1
   Evidence: PMID 12663868, 16622704, 17404808 Closed in the default model.

3521. MAR01919, EC 2.8.2.2
   cholesterol + PAPS => cholesterol-sulfate + H+ + PAP  (cytosol)
   Genes: SULT2B1 or SULT1A3

3522. MAR07949
   cholesterol-sulfate [cytosol] <=> cholesterol-sulfate [endoplasmic reticulum]

3523. Transport of Cholesterol Sulfate, Extracellular Space, within Lipoproteins (MAR11888)
   cholesterol-sulfate [cytosol] => cholesterol-sulfate [extracellular]
   Evidence: PMID 10998465

3524. MAR01915
   cholesterol [cytosol] => cholesterol [mitochondria] Closed in the default model.

3525. MAR05046
   cholesterol [lysosome] <=> cholesterol [mitochondria]
   Genes: STARD3

3526. MAR01917
   cholesterol [cytosol] <=> cholesterol [lysosome]
   Genes: HDLBP or NPC1

3527. MAR05045
   cholesterol [lysosome] <=> cholesterol [endoplasmic reticulum]

3528. Cholesterol Intracellular Transport (MAR00123)
   cholesterol [endoplasmic reticulum] => cholesterol [mitochondria]
   Evidence: PMID 12370263, 12770731 Closed in the default model.

3529. ATP-Binding Cassette (ABC) Tcdb:3.A.1.204.5 (MAR02221)
   ATP [endoplasmic reticulum] + cholesterol [endoplasmic reticulum] + H2O [endoplasmic reticulum] => ADP [endoplasmic reticulum] + cholesterol [extracellular] + H+ [endoplasmic reticulum] + Pi [endoplasmic reticulum]
   Genes: ABCG5 and ABCG8
   Evidence: PMID 15209530 Closed in the default model.

3530. MAR01916
   cholesterol [cytosol] <=> cholesterol [Golgi apparatus]
   Genes: HDLBP or NPC1

3531. MAR08661
   ATP [cytosol] + cholesterol [Golgi apparatus] + H2O [cytosol] => ADP [cytosol] + cholesterol [cytosol] + H+ [cytosol] + Pi [cytosol]
   Genes: ABCA1

3532. MAR01530
   cholesterol [cytosol] => cholesterol [endoplasmic reticulum] Closed in the default model.

3533. MAR04321
   fructose [cytosol] <=> fructose [extracellular]
   Genes: SLC2A9 or SLC2A11 or SLC2A8 or SLC2A5 or SLC2A2 or SLC2A7
   Evidence: PMID 12750891

3534. MAR08872
   fructose [extracellular] + Na+ [extracellular] => fructose [cytosol] + Na+ [cytosol]
   Genes: SLC5A9 Closed in the default model.

3535. MAR04844, EC 2.3.1.85
   adenosine [cytosol] + inosine [extracellular] <=> adenosine [extracellular] + inosine [cytosol]
   Genes: FASN
   Evidence: PMID 1550832, 8438778

3536. MAR04845
   adenosine [extracellular] + Na+ [extracellular] => adenosine [cytosol] + Na+ [cytosol]
   Genes: SLC28A2 or SLC28A1 or SLC28A3
   Evidence: PMID 12856181, 10772724 Closed in the default model.

3537. MAR05032
   adenosine [cytosol] => adenosine [extracellular]
   Genes: SLC29A1 or SLC29A4 or SLC29A2
   Evidence: PMID 12838422, 12006583, 14747464, 16595656, 17187757, 17279066, 7479738 Closed in the default model.

3538. MAR06355
   adenosine [extracellular] + 2 Na+ [extracellular] => adenosine [cytosol] + 2 Na+ [cytosol]
   Genes: SLC28A3
   Evidence: PMID 12856181

3539. MAR05031
   adenosine [cytosol] <=> adenosine [mitochondria]
   Genes: SLC29A1
   Evidence: PMID 12838422, 12006583, 14747464, 16595656, 17187757, 17279066, 7479738

3540. MAR07714
   adenosine [cytosol] <=> adenosine [lysosome]
   Genes: SLC29A3

3541. Adenosine Transport Cnt3 (MAR11395)
   adenosine [extracellular] + H+ [extracellular] => adenosine [cytosol] + H+ [cytosol]
   Genes: SLC29A4 or SLC28A3 Closed in the default model.

3542. MAR05042
   inosine [cytosol] => inosine [extracellular]
   Genes: SLC29A1 or SLC29A2
   Evidence: PMID 12838422, 12006583, 14747464, 16595656, 17187757, 17279066, 7479738 Closed in the default model.

3543. MAR06353
   inosine [extracellular] + Na+ [extracellular] => inosine [cytosol] + Na+ [cytosol]
   Genes: SLC28A2 or SLC28A3
   Evidence: PMID 12856181, 10772724 Closed in the default model.

3544. Inosine Transport in via Proton Symport, Reversible (MAR11415)
   H+ [extracellular] + inosine [extracellular] <=> H+ [cytosol] + inosine [cytosol]
   Genes: SLC28A3

3545. MAR06357
   inosine [extracellular] + 2 Na+ [extracellular] => inosine [cytosol] + 2 Na+ [cytosol]
   Genes: SLC28A3
   Evidence: PMID 12856181

3546. MAR04861
   inositol [cytosol] <=> inositol [extracellular]
   Genes: SLC2A13
   Evidence: PMID 10785372, 1313850, 1992775, 3085711, 7822436, 8240303

3547. MAR08911
   inositol [extracellular] + Na+ [extracellular] => inositol [cytosol] + Na+ [cytosol]
   Genes: SLC5A3

3548. MAR04860
   inositol [cytosol] => inositol [endoplasmic reticulum]
   Evidence: PMID 10785372, 1313850, 1992775, 3085711, 7822436, 8240303

3549. MAR08912
   inositol [extracellular] + 2 Na+ [extracellular] => inositol [cytosol] + 2 Na+ [cytosol]
   Genes: SLC5A11 or SLC5A3

3550. MAR09611
   H+ [extracellular] + inositol [extracellular] => H+ [cytosol] + inositol [cytosol]
   Genes: SLC2A13 Closed in the default model.

3551. MAR04958
   ribose [cytosol] <=> ribose [extracellular]
   Evidence: PMID 15234337

3552. Ribose Transport in via Proton Symporter (MAR01707)
   H+ [extracellular] + ribose [extracellular] => H+ [cytosol] + ribose [cytosol]
   Evidence: PMID 15234337 Closed in the default model.

3553. MAR04983
   Na+ [extracellular] + thymidine [extracellular] => Na+ [cytosol] + thymidine [cytosol]
   Genes: SLC28A1
   Evidence: PMID 12856181, 10772724 Closed in the default model.

3554. MAR05034
   thymidine [cytosol] => thymidine [extracellular]
   Genes: SLC29A1 or SLC29A2
   Evidence: PMID 12838422, 12006583, 14747464, 16595656, 17187757, 17279066, 7479738 Closed in the default model.

3555. MAR06356
   2 Na+ [extracellular] + thymidine [extracellular] => 2 Na+ [cytosol] + thymidine [cytosol]
   Genes: SLC28A3
   Evidence: PMID 12856181

3556. MAR05033
   thymidine [cytosol] <=> thymidine [mitochondria]
   Genes: SLC29A1
   Evidence: PMID 12838422, 12006583, 14747464, 16595656, 17187757, 17279066, 7479738

3557. MAR07726
   thymidine [cytosol] <=> thymidine [lysosome]
   Genes: SLC29A3

3558. Thymidine Transport in via Proton Symport Reversible (MAR11417)
   H+ [extracellular] + thymidine [extracellular] <=> H+ [cytosol] + thymidine [cytosol]
   Genes: SLC28A3

3559. MAR04989
   nicotinate [cytosol] <=> nicotinate [extracellular]
   Evidence: PMID 17928533

3560. Transport of Nicotinate (MAR07154)
   H+ [extracellular] + nicotinate [extracellular] => H+ [cytosol] + nicotinate [cytosol]
   Genes: SLC22A13
   Evidence: PMID 18411268, 15728713 Closed in the default model.

3561. Nicotinate Transport by Smct1 (MAR09896)
   Na+ [extracellular] + nicotinate [extracellular] => Na+ [cytosol] + nicotinate [cytosol]
   Genes: SLC5A8 Closed in the default model.

3562. MAR04992
   creatine [cytosol] <=> creatine [extracellular]
   Genes: SLC6A8
   Evidence: PMID 11165387, 12110547, 12145274, 15918910, 3896131, 9386672

3563. MAR08429
   creatine [extracellular] + 2 Na+ [extracellular] => creatine [cytosol] + 2 Na+ [cytosol]
   Genes: SLC6A8

3564. MAR08428
   creatine [cytosol] => creatine [mitochondria] Closed in the default model.

3565. MAR05003
   cytidine [cytosol] => cytidine [extracellular]
   Genes: SLC29A1 or SLC29A2
   Evidence: PMID 12838422, 12006583, 14747464, 16595656, 17187757, 17279066, 7479738 Closed in the default model.

3566. MAR05038
   cytidine [extracellular] + Na+ [extracellular] => cytidine [cytosol] + Na+ [cytosol]
   Genes: SLC28A1
   Evidence: PMID 12856181, 10772724 Closed in the default model.

3567. MAR07723
   cytidine [cytosol] <=> cytidine [mitochondria]
   Genes: SLC29A1

3568. MAR08447
   cytidine [cytosol] => cytidine [nucleus] Closed in the default model.

3569. MAR07722
   cytidine [cytosol] <=> cytidine [lysosome]
   Genes: SLC29A3

3570. Cytidine Transport in via Proton Symport, Reversible (MAR11397)
   cytidine [extracellular] + H+ [extracellular] <=> cytidine [cytosol] + H+ [cytosol]
   Genes: SLC28A3

3571. MAR06361
   cytidine [extracellular] + 2 Na+ [extracellular] => cytidine [cytosol] + 2 Na+ [cytosol]
   Genes: SLC28A3
   Evidence: PMID 12856181

3572. MAR05008
   deoxyuridine [cytosol] => deoxyuridine [extracellular]
   Genes: SLC29A1 or SLC29A2
   Evidence: PMID 12838422, 12006583, 14747464, 16595656, 17187757, 17279066, 7479738 Closed in the default model.

3573. MAR06352
   deoxyuridine [extracellular] + Na+ [extracellular] => deoxyuridine [cytosol] + Na+ [cytosol]
   Genes: SLC28A2 or SLC28A1 or SLC28A3
   Evidence: PMID 12856181, 10772724 Closed in the default model.

3574. MAR08868
   deoxyuridine [cytosol] => deoxyuridine [nucleus] Closed in the default model.

3575. MAR06362
   deoxyuridine [extracellular] + 2 Na+ [extracellular] => deoxyuridine [cytosol] + 2 Na+ [cytosol]
   Genes: SLC28A3
   Evidence: PMID 12856181

3576. MAR05013
   spermine [cytosol] <=> spermine [extracellular]
   Genes: SLC22A1
   Evidence: PMID 1526979

3577. Spermine Transport via Proton Antiport (MAR11317)
   H+ [cytosol] + spermine [extracellular] => H+ [extracellular] + spermine [cytosol]
   Evidence: PMID 21749716 Closed in the default model.

3578. MAR05021
   ascorbate [extracellular] + Na+ [extracellular] => ascorbate [cytosol] + Na+ [cytosol]
   Genes: SLC23A2 or SLC23A1
   Evidence: PMID 14977409

3579. MAR08618
   ascorbate [cytosol] <=> ascorbate [extracellular]

3580. MAR06275
   ascorbate [extracellular] + 2 Na+ [extracellular] => ascorbate [cytosol] + 2 Na+ [cytosol]
   Genes: SLC23A2 or SLC23A1
   Evidence: PMID 12845532

3581. Transport of L-Ascorbate by Svct1 Or Svct2 Transporter (MAR06864)
   ascorbate [extracellular] + ATP [cytosol] + H2O [cytosol] + 2 Na+ [extracellular] => ADP [cytosol] + ascorbate [cytosol] + H+ [cytosol] + 2 Na+ [cytosol] + Pi [cytosol]
   Genes: SLC23A2 or SLC23A1
   Evidence: PMID 18094143, 11396616, 17222174

3582. MAR05035
   uridine [cytosol] => uridine [extracellular]
   Genes: SLC29A1 or SLC29A2
   Evidence: PMID 12838422, 12006583, 14747464, 16595656, 17187757, 17279066, 7479738 Closed in the default model.

3583. MAR06351
   Na+ [extracellular] + uridine [extracellular] => Na+ [cytosol] + uridine [cytosol]
   Genes: SLC28A2 or SLC28A1
   Evidence: PMID 12856181, 10772724 Closed in the default model.

3584. MAR07719
   uridine [cytosol] <=> uridine [mitochondria]
   Genes: SLC29A1

3585. MAR08862
   uridine [cytosol] => uridine [nucleus] Closed in the default model.

3586. MAR07718
   uridine [cytosol] <=> uridine [lysosome]
   Genes: SLC29A3

3587. Uridine Transport in via Proton Symport Reversible (MAR11418)
   H+ [extracellular] + uridine [extracellular] <=> H+ [cytosol] + uridine [cytosol]
   Genes: SLC28A3

3588. MAR06358
   2 Na+ [extracellular] + uridine [extracellular] => 2 Na+ [cytosol] + uridine [cytosol]
   Genes: SLC28A3
   Evidence: PMID 12856181

3589. MAR05039
   deoxyadenosine [extracellular] + Na+ [extracellular] => deoxyadenosine [cytosol] + Na+ [cytosol]
   Genes: SLC28A1
   Evidence: PMID 12856181, 10772724 Closed in the default model.

3590. MAR06367
   deoxyadenosine [cytosol] => deoxyadenosine [extracellular]
   Genes: SLC29A1 or SLC29A2
   Evidence: PMID 12838422, 12006583, 14747464, 16595656, 17187757, 17279066, 7479738 Closed in the default model.

3591. MAR06363
   deoxyadenosine [extracellular] + 2 Na+ [extracellular] => deoxyadenosine [cytosol] + 2 Na+ [cytosol]
   Genes: SLC28A3
   Evidence: PMID 12856181